One subsystem of 47839.7 (emmamglass/ProbioticsAndWomensHealth), a genome-scale metabolic model of Mycobacterium triplex: 10 reactions and 13 genes.
The model file names no subsystems; reactions are grouped by the subsystem or pathway that their identifiers have in BiGG, VMH, KEGG or MetaCyc, so a group may be only a fragment of its pathway.
The model names genes by KEGG entries, such as dau:Daud_2046. These are probably homologs, not this organism's own genes.

- 5'-Deoxy-5-fluorocytidine + H2O + H+ <-> Doxifluridine + NH3 in the cytosol. 5'-deoxy-5-fluorocytidine aminohydrolase (EC 3.5.4.5), encoded by dau:Daud_2046 or mfj:MFLOJ_22770.
- 6-Methylmercaptopurine + PRPP <-> 6-Methylthioinosine-5'-monophosphate + PPi + H+ in the cytosol. 6-Methylthiopurine 5'-Monophosphate Ribonucleotide:Diphosphate Phospho-D-Ribosyltransferase (EC 2.4.2.8), encoded by mxe:MYXE_04530 or mfj:MFLOJ_40020.
- Mercaptopurine + PRPP <-> 6-Thioinosine 5'-monophosphate + PPi + H+ in the cytosol. 6-Thioinosine 5'-Monophosphate:Diphosphate Phospho-D-Ribosyltransferase (EC 2.4.2.8), encoded by mxe:MYXE_04530 or mfj:MFLOJ_40020.
- H2O + NAD + 6-Thioinosine 5'-monophosphate <-> 6-Thioxanthine 5'-monophosphate + NADH + H+ in the cytosol. 6-thioinosine 5'-monophosphate:NAD+ oxidoreductase (EC 1.1.1.205), encoded by pdj:D0907_03955 or mfv:Mfer_0194 or mfj:MFLOJ_23490 or mfj:MFLOJ_23500 or mfj:MFLOJ_06250 or cau:Caur_0616.
- 6-Thioxanthine 5'-monophosphate + H2O + ATP + L-Glutamine <-> 6-Thioguanosine monophosphate + PPi + AMP + L-Glutamate + 3 H+ in the cytosol. 6-Thioxanthine 5'-Monophosphate:L-Glutamine Amido-Ligase (Amp-Forming) (EC 6.3.5.2), encoded by mfj:MFLOJ_23360.
- Thioguanine + PRPP <-> 6-Thioguanosine monophosphate + PPi + H+ in the cytosol. 6-Thioguanosine Monophosphate:Diphosphate Phospho-D-Ribosyltransferase (EC 2.4.2.8), encoded by mxe:MYXE_04530 or mfj:MFLOJ_40020.
- Acetylhydrazine + Acetyl-CoA -> Diacetylhydrazine + CoA in the cytosol. acetyl-CoA:acetylhydrazine N-acetyltransferase (EC 2.3.1.5), encoded by mfj:MFLOJ_40720.
- Isoniazid + Acetyl-CoA -> N-Acetylisoniazid + CoA in the cytosol. acetyl-CoA: isoniazid N-acetyltransferase (EC 2.3.1.5), encoded by mfj:MFLOJ_40720.
- 5-FU + 5-Deoxyribose-1-phosphate -> Phosphate + Doxifluridine in the cytosol. 5'-deoxy-5-fluorouridine:phosphate deoxy-alpha-D-ribosyltransferase (EC 2.4.2.4), encoded by mfj:MFLOJ_22760.
- deoxyribose-1-phosphate + 5-FU -> Floxuridine + Phosphate in the cytosol. 5-fluorodeoxyuridine:phosphate deoxy-alpha-D-ribosyltransferase (EC 2.4.2.4), encoded by mfj:MFLOJ_22760.

Subsystem: Drug metabolism - other enzymes